A KEGG organism pathway
Organism: Klebsiella pneumoniae JM45 (Prokaryotes > Bacteria > Enterobacteria > Klebsiella)
The steps and any description are KEGG's general ones. This genome's genes are matched to them by orthology.

Reaction sequence 1
Step 1: Pyruvate => (S)-2-Acetolactate. (S)-2-Acetolactate + CO2 <=> 2 Pyruvate (R00226, EC 2.2.1.6). Catalysed by acetolactate synthase I/II/III large subunit: N559_0067, N559_0877, N559_1149, N559_2228, N559_4349, N559_5019; acetolactate synthase I/III small subunit: N559_0068, N559_4348; acetolactate synthase II small subunit: N559_5018.
Step 2: (S)-2-Acetolactate <=> 3-Hydroxy-3-methyl-2-oxobutanoic acid (R05071, EC 1.1.1.86). Catalysed by ketol-acid reductoisomerase: N559_5012.
Step 3: 3-Hydroxy-3-methyl-2-oxobutanoic acid <=> (R)-2,3-Dihydroxy-3-methylbutanoate. (R)-2,3-Dihydroxy-3-methylbutanoate + NADP+ <=> 3-Hydroxy-3-methyl-2-oxobutanoic acid + NADPH + H+ (R04440, EC 1.1.1.86). Catalysed by ketol-acid reductoisomerase: N559_5012.
Alternative to steps 2-3: (S)-2-Acetolactate => (R)-2,3-Dihydroxy-3-methylbutanoate. (R)-2,3-Dihydroxy-3-methylbutanoate + NADP+ <=> (S)-2-Acetolactate + NADPH + H+ (R04439, EC 1.1.1.86). Catalysed by ketol-acid reductoisomerase: N559_5012.
Step 4: (R)-2,3-Dihydroxy-3-methylbutanoate => 3-Methyl-2-oxobutanoic acid. (R)-2,3-Dihydroxy-3-methylbutanoate <=> 3-Methyl-2-oxobutanoic acid + H2O (R04441, EC 4.2.1.9). Catalysed by dihydroxy-acid dehydratase: N559_5016.
Step 5: 3-Methyl-2-oxobutanoic acid => L-Valine. L-Valine + 2-Oxoglutarate <=> 3-Methyl-2-oxobutanoic acid + L-Glutamate (R01214, EC 2.6.1.42). Catalysed by branched-chain amino acid aminotransferase: N559_5017.
Step 6: New starting compound: 2-Oxobutanoate => (S)-2-Aceto-2-hydroxybutanoate. Pyruvate + 2-Oxobutanoate <=> (S)-2-Aceto-2-hydroxybutanoate + CO2 (R08648, EC 2.2.1.6). Catalysed by acetolactate synthase I/II/III large subunit: N559_0067, N559_0877, N559_1149, N559_2228, N559_4349, N559_5019; acetolactate synthase I/III small subunit: N559_0068, N559_4348; acetolactate synthase II small subunit: N559_5018.
Step 7: (S)-2-Aceto-2-hydroxybutanoate <=> (R)-3-Hydroxy-3-methyl-2-oxopentanoate (R05069, EC 1.1.1.86). Catalysed by ketol-acid reductoisomerase: N559_5012.
Step 8: (R)-3-Hydroxy-3-methyl-2-oxopentanoate <=> (R)-2,3-Dihydroxy-3-methylpentanoate. (R)-2,3-Dihydroxy-3-methylpentanoate + NADP+ <=> (R)-3-Hydroxy-3-methyl-2-oxopentanoate + NADPH + H+ (R05068, EC 1.1.1.86). Catalysed by ketol-acid reductoisomerase: N559_5012.
Step 9: (R)-2,3-Dihydroxy-3-methylpentanoate => (S)-3-Methyl-2-oxopentanoic acid. (R)-2,3-Dihydroxy-3-methylpentanoate <=> (S)-3-Methyl-2-oxopentanoic acid + H2O (R05070, EC 4.2.1.9). Catalysed by dihydroxy-acid dehydratase: N559_5016.
Step 10: (S)-3-Methyl-2-oxopentanoic acid => L-Isoleucine. L-Isoleucine + 2-Oxoglutarate <=> (S)-3-Methyl-2-oxopentanoic acid + L-Glutamate (R02199, EC 2.6.1.42). Catalysed by branched-chain amino acid aminotransferase: N559_5017.

Reaction sequence 2
Step 1: 3-Methyl-2-oxobutanoic acid + Acetyl-CoA => alpha-Isopropylmalate. alpha-Isopropylmalate + CoA <=> Acetyl-CoA + 3-Methyl-2-oxobutanoic acid + H2O (R01213, EC 2.3.3.13). Catalysed by 2-isopropylmalate synthase: N559_1216, N559_4351.
Step 2: alpha-Isopropylmalate <=> (2R,3S)-3-Isopropylmalate. alpha-Isopropylmalate <=> 2-Isopropylmaleate + H2O (R03968, EC 4.2.1.33). Catalysed by 3-isopropylmalate/(R)-2-methylmalate dehydratase large subunit: N559_4353; 3-isopropylmalate/(R)-2-methylmalate dehydratase small subunit: N559_4354. Then: (2R,3S)-3-Isopropylmalate <=> 2-Isopropylmaleate + H2O (R04001, EC 4.2.1.33). Catalysed by 3-isopropylmalate/(R)-2-methylmalate dehydratase large subunit: N559_4353; 3-isopropylmalate/(R)-2-methylmalate dehydratase small subunit: N559_4354.
Step 3: (2R,3S)-3-Isopropylmalate => 4-Methyl-2-oxopentanoate. (2R,3S)-3-Isopropylmalate + NAD+ <=> (2S)-2-Isopropyl-3-oxosuccinate + NADH + H+ (R04426, EC 1.1.1.85). Catalysed by 3-isopropylmalate dehydrogenase: N559_4352. Then: 4-Methyl-2-oxopentanoate + CO2 <=> (2S)-2-Isopropyl-3-oxosuccinate (R01652). Non-enzymatic.

Reaction sequence 3 (genes listed for only part of it)
Step 1: Pyruvate => (R)-2-Methylmalate. Reaction R07399. No gene is listed for this step.
Step 2: (R)-2-Methylmalate => 2-Methylmaleate. (R)-2-Methylmalate <=> 2-Methylmaleate + H2O (R03896, EC 4.2.1.35). Catalysed by 3-isopropylmalate/(R)-2-methylmalate dehydratase large subunit: N559_4353; 3-isopropylmalate/(R)-2-methylmalate dehydratase small subunit: N559_4354.
Step 3: 2-Methylmaleate => D-erythro-3-Methylmalate. 2-Methylmaleate + H2O <=> D-erythro-3-Methylmalate (R03898, EC 4.2.1.35). Catalysed by 3-isopropylmalate/(R)-2-methylmalate dehydratase large subunit: N559_4353; 3-isopropylmalate/(R)-2-methylmalate dehydratase small subunit: N559_4354.
Step 4: D-erythro-3-Methylmalate => 2-Oxobutanoate. 2-Oxobutanoate + CO2 + NADH + H+ <=> D-erythro-3-Methylmalate + NAD+ (R00994, EC 1.1.1.85). Catalysed by 3-isopropylmalate dehydrogenase: N559_4352.

Further reactions
L-Threonine => 2-Oxobutanoate. L-Threonine <=> 2-Oxobutanoate + Ammonia (R00996, EC 4.3.1.19). Catalysed by threonine dehydratase: N559_1979, N559_5015.
3-Methyl-2-oxobutanoic acid <=> L-Valine. L-Valine + Pyruvate <=> 3-Methyl-2-oxobutanoic acid + L-Alanine (R01215, EC 2.6.1.66). Catalysed by alanine-synthesizing transaminase: N559_1572.
L-Leucine <=> 4-Methyl-2-oxopentanoate. L-Leucine + 2-Oxoglutarate <=> 4-Methyl-2-oxopentanoate + L-Glutamate (R01090, EC 2.6.1.42). Catalysed by branched-chain amino acid aminotransferase: N559_5017.

The pathway described above: Valine, leucine and isoleucine biosynthesis - Klebsiella pneumoniae JM45
KEGG pathway kpj00290
Class: Metabolism > Amino acid metabolism

Modules complete in this genome
Valine/isoleucine biosynthesis, pyruvate => valine / 2-oxobutanoate => isoleucine (M00019)
Isoleucine biosynthesis, threonine => 2-oxobutanoate => isoleucine (M00570)
Leucine biosynthesis, 2-oxoisovalerate => 2-oxoisocaproate (M00432)
